One subsystem of Recon3D_consistent (saracardoso/Metabolic_Models), a genome-scale metabolic model of Homo sapiens: 3 reactions and 4 genes.
The model file names no subsystems; reactions are grouped by the subsystem or pathway that their identifiers have in BiGG, VMH, KEGG or MetaCyc, so a group may be only a fragment of its pathway.

reaction | equation | compartment | EC | gene rule | PMID
ATP:pantothenate 4-phosphotransferase Pantothenate and CoA biosynthesis EC:2.7.1.33 | ATP + Pantetheine => ADP + H+ + Pantetheine 4'-phosphate | mitochondria | 2.7.1.34, 2.7.1.33 | PANK3 or PANK2 or PANK1 or PANK4 | -
Pyrophasphatase (dephospho-CoA, extracellular) | Dephospho-CoA + H2O => AMP + 2 H+ + Pantetheine 4'-phosphate | extracellular space | 3.6.1.9 | - | -
Phosphatase, Extracellular | H2O + Pantetheine 4'-phosphate => Phosphate + Pantetheine | extracellular space | 3.1.3.- | - | -

Subsystem: COA SYNTHESIS